Pathway: Metabolic pathways - Planococcus sp. PAMC 21323 (part 4 of 7)
KEGG pathway pln01100
Organism: Planococcus sp. PAMC 21323 (Prokaryotes > Bacteria > Bacilli > Planococcus)
Projected from a reference pathway through KEGG orthologs, so not all of it need apply to this organism.

## Pimeloyl-ACP biosynthesis, BioC-BioH pathway, malonyl-ACP => pimeloyl-ACP (module M00572, partly present)
1. Malonyl-[acyl-carrier protein] <=> Malonyl-[acp] methyl ester. Reaction R09543. No gene is listed for this step.
2. Malonyl-[acp] methyl ester <=> 3-Ketoglutaryl-[acp] methyl ester. Malonyl-[acp] methyl ester + Malonyl-[acyl-carrier protein] <=> 3-Ketoglutaryl-[acp] methyl ester + CO2 + Acyl-carrier protein (R10115, EC 2.3.1.179). Catalysed by 3-oxoacyl-[acyl-carrier-protein] synthase II: Plano_2113.
3. 3-Ketoglutaryl-[acp] methyl ester <=> 3-Hydroxyglutaryl-[acp] methyl ester. 3-Ketoglutaryl-[acp] methyl ester + NADPH + H+ <=> 3-Hydroxyglutaryl-[acp] methyl ester + NADP+ (R10116, EC 1.1.1.100). Catalysed by 3-oxoacyl-[acyl-carrier protein] reductase: Plano_0300, Plano_0624, Plano_0719, Plano_1863, Plano_1921.
4. 3-Hydroxyglutaryl-[acp] methyl ester <=> Enoylglutaryl-[acp] methyl ester. 3-Hydroxyglutaryl-[acp] methyl ester <=> Enoylglutaryl-[acp] methyl ester + H2O (R10117, EC 4.2.1.59). Catalysed by 3-hydroxyacyl-[acyl-carrier-protein] dehydratase: Plano_2387.
5. Enoylglutaryl-[acp] methyl ester <=> Glutaryl-[acp] methyl ester. Enoylglutaryl-[acp] methyl ester + NADPH + H+ <=> Glutaryl-[acp] methyl ester + NADP+ (R10118, EC 1.3.1.10). Catalysed by enoyl-[acyl-carrier protein] reductase I: Plano_2086.
6. Glutaryl-[acp] methyl ester <=> 3-Ketopimeloyl-[acp] methyl ester. Glutaryl-[acp] methyl ester + Malonyl-[acyl-carrier protein] <=> 3-Ketopimeloyl-[acp] methyl ester + CO2 + Acyl-carrier protein (R10119, EC 2.3.1.179). Catalysed by 3-oxoacyl-[acyl-carrier-protein] synthase II: Plano_2113.
7. 3-Ketopimeloyl-[acp] methyl ester <=> 3-Hydroxypimeloyl-[acp] methyl ester. 3-Ketopimeloyl-[acp] methyl ester + NADPH + H+ <=> 3-Hydroxypimeloyl-[acp] methyl ester + NADP+ (R10120, EC 1.1.1.100). Catalysed by 3-oxoacyl-[acyl-carrier protein] reductase: Plano_0300, Plano_0624, Plano_0719, Plano_1863, Plano_1921.
8. 3-Hydroxypimeloyl-[acp] methyl ester <=> Enoylpimeloyl-[acp] methyl ester. 3-Hydroxypimeloyl-[acp] methyl ester <=> Enoylpimeloyl-[acp] methyl ester + H2O (R10121, EC 4.2.1.59). Catalysed by 3-hydroxyacyl-[acyl-carrier-protein] dehydratase: Plano_2387.
9. Enoylpimeloyl-[acp] methyl ester <=> Pimeloyl-[acyl-carrier protein] methyl ester. Enoylpimeloyl-[acp] methyl ester + NADPH + H+ <=> Pimeloyl-[acyl-carrier protein] methyl ester + NADP+ (R10122, EC 1.3.1.10). Catalysed by enoyl-[acyl-carrier protein] reductase I: Plano_2086.
10. Pimeloyl-[acyl-carrier protein] methyl ester <=> Pimeloyl-[acyl-carrier protein]. Reaction R09725. No gene is listed for this step.

## Leucine degradation, leucine => acetoacetate + acetyl-CoA (module M00036, partly present)
1. L-Leucine <=> 4-Methyl-2-oxopentanoate. L-Leucine + 2-Oxoglutarate <=> 4-Methyl-2-oxopentanoate + L-Glutamate (R01090, EC 2.6.1.42). Catalysed by branched-chain amino acid aminotransferase: Plano_0030, Plano_2952.
2. 4-Methyl-2-oxopentanoate + Enzyme N6-(lipoyl)lysine => [Dihydrolipoyllysine-residue (2-methylpropanoyl)transferase] S-(3-methylbutanoyl)dihydrolipoyllysine. 4-Methyl-2-oxopentanoate + Thiamin diphosphate <=> 3-Methyl-1-hydroxybutyl-ThPP + CO2 (R07601, EC 1.2.4.4). Catalysed by 2-oxoisovalerate dehydrogenase E1 component subunit alpha: Plano_1367; 2-oxoisovalerate dehydrogenase E1 component subunit beta: Plano_1368. Then: 3-Methyl-1-hydroxybutyl-ThPP + Enzyme N6-(lipoyl)lysine <=> [Dihydrolipoyllysine-residue (2-methylpropanoyl)transferase] S-(3-methylbutanoyl)dihydrolipoyllysine + Thiamin diphosphate (R07602, EC 1.2.4.4). Catalysed by 2-oxoisovalerate dehydrogenase E1 component subunit alpha: Plano_1367; 2-oxoisovalerate dehydrogenase E1 component subunit beta: Plano_1368.
3. [Dihydrolipoyllysine-residue (2-methylpropanoyl)transferase] S-(3-methylbutanoyl)dihydrolipoyllysine <=> 3-Methylbutanoyl-CoA + Enzyme N6-(dihydrolipoyl)lysine. 3-Methylbutanoyl-CoA + Enzyme N6-(dihydrolipoyl)lysine <=> CoA + [Dihydrolipoyllysine-residue (2-methylpropanoyl)transferase] S-(3-methylbutanoyl)dihydrolipoyllysine (R04097, EC 2.3.1.168). Catalysed by 2-oxoisovalerate dehydrogenase E2 component (dihydrolipoyl transacylase): Plano_1369.
4. Enzyme N6-(dihydrolipoyl)lysine <=> Enzyme N6-(lipoyl)lysine. Reaction R07618 (Plano_1366, Plano_2022), as in step 6 of module M00009.
5. From the product of step 3: 3-Methylbutanoyl-CoA <=> 3-Methylcrotonyl-CoA. 3-Methylbutanoyl-CoA + FAD <=> 3-Methylcrotonyl-CoA + FADH2 (R04095, EC 1.3.8.7). Catalysed by acyl-CoA dehydrogenase: Plano_0367, Plano_2571.
6. 3-Methylcrotonyl-CoA <=> 3-Methylglutaconyl-CoA. Reaction R04138. No gene is listed for this step.
7. 3-Methylglutaconyl-CoA <=> (S)-3-Hydroxy-3-methylglutaryl-CoA. Reaction R02085. No gene is listed for this step.
8. (S)-3-Hydroxy-3-methylglutaryl-CoA <=> Acetoacetate. (S)-3-Hydroxy-3-methylglutaryl-CoA <=> Acetyl-CoA + Acetoacetate (R01360, EC 4.1.3.4). Catalysed by hydroxymethylglutaryl-CoA lyase: Plano_1832.

## Methylcitrate cycle (module M00982, partly present)
1. Oxaloacetate + Propanoyl-CoA <=> 2-Methylcitrate. 2-Methylcitrate + CoA <=> Propanoyl-CoA + Oxaloacetate + H2O (R00931, EC 2.3.3.5). Catalysed by 2-methylcitrate synthase: Plano_1108.
2. 2-Methylcitrate <=> 2-Methyl-trans-aconitate. Reaction R11263. No gene is listed for this step.
3. 2-Methyl-trans-aconitate <=> (Z)-But-2-ene-1,2,3-tricarboxylate. Reaction R11264. No gene is listed for this step.
4. (Z)-But-2-ene-1,2,3-tricarboxylate <=> (2S,3R)-3-Hydroxybutane-1,2,3-tricarboxylate. (2S,3R)-3-Hydroxybutane-1,2,3-tricarboxylate <=> (Z)-But-2-ene-1,2,3-tricarboxylate + H2O (R04425, EC 4.2.1.99). Catalysed by aconitate hydratase A / 2-methylisocitrate dehydratase: Plano_1403.
5. (2S,3R)-3-Hydroxybutane-1,2,3-tricarboxylate <=> Succinate. (2S,3R)-3-Hydroxybutane-1,2,3-tricarboxylate <=> Pyruvate + Succinate (R00409, EC 4.1.3.30). Catalysed by isocitrate/methylisocitrate lyase: Plano_1565.
6. Succinate <=> Fumarate. Reaction R02164 (Plano_1160, Plano_1161, Plano_1159), as in step 8 of module M00009.
7. Fumarate <=> (S)-Malate. Reaction R01082 (Plano_0331), as in step 9 of module M00009.
8. (S)-Malate <=> Oxaloacetate. Reaction R00342 (Plano_1110), as in step 10 of module M00009. Alternatively: Reaction R00361 (Plano_2960), as in step 10 of module M00009.

## De novo pyrimidine biosynthesis, glutamine (+ PRPP) => UMP (module M00051, partly present)
1. L-Glutamine <=> Carbamoyl phosphate. 2 ATP + L-Glutamine + HCO3- + H2O <=> 2 ADP + Orthophosphate + L-Glutamate + Carbamoyl phosphate (R00575, EC 6.3.5.5). Catalysed by carbamoyl-phosphate synthase large subunit: Plano_1952, Plano_2330, Plano_3073; carbamoyl-phosphate synthase small subunit: Plano_1953, Plano_3074.
2. Carbamoyl phosphate <=> N-Carbamoyl-L-aspartate. Carbamoyl phosphate + L-Aspartate <=> Orthophosphate + N-Carbamoyl-L-aspartate (R01397, EC 2.1.3.2). Catalysed by aspartate carbamoyltransferase catalytic subunit: Plano_1955.
3. N-Carbamoyl-L-aspartate <=> (S)-Dihydroorotate. (S)-Dihydroorotate + H2O <=> N-Carbamoyl-L-aspartate (R01993, EC 3.5.2.3). Catalysed by dihydroorotase: Plano_1954.
4. (S)-Dihydroorotate <=> Orotate. (S)-Dihydroorotate + NAD+ <=> Orotate + H+ + NADH (R01869, EC 1.3.1.14). Catalysed by dihydroorotate dehydrogenase electron transfer subunit: Plano_1951; dihydroorotate dehydrogenase (NAD+) catalytic subunit: Plano_1950.
5. Orotate + 5-Phospho-alpha-D-ribose 1-diphosphate <=> Orotidine 5'-phosphate. Orotidine 5'-phosphate + Diphosphate <=> Orotate + 5-Phospho-alpha-D-ribose 1-diphosphate (R01870, EC 2.4.2.10). Catalysed by orotate phosphoribosyltransferase: Plano_1948.
6. Orotidine 5'-phosphate <=> UMP. Orotidine 5'-phosphate <=> UMP + CO2 (R00965, EC 4.1.1.23). Catalysed by orotidine-5'-phosphate decarboxylase: Plano_1949.

## NAD biosynthesis, tryptophan => quinolinate => NAD (module M00912, partly present)
1. L-Tryptophan <=> L-Formylkynurenine. L-Tryptophan + Oxygen <=> L-Formylkynurenine (R00678, EC 1.13.11.11). Catalysed by tryptophan 2,3-dioxygenase: Plano_2491.
2. L-Formylkynurenine <=> L-Kynurenine. L-Formylkynurenine + H2O <=> Formate + L-Kynurenine (R01959, EC 3.5.1.9). Catalysed by arylformamidase: Plano_0839.
3. L-Kynurenine <=> 3-Hydroxy-L-kynurenine. Reaction R01960. No gene is listed for this step.
4. 3-Hydroxy-L-kynurenine <=> 3-Hydroxyanthranilate. 3-Hydroxy-L-kynurenine + H2O <=> 3-Hydroxyanthranilate + L-Alanine (R02668, EC 3.7.1.3). Catalysed by kynureninase: Plano_0838.
5. 3-Hydroxyanthranilate <=> 2-Amino-3-carboxymuconate semialdehyde. Reaction R02665. No gene is listed for this step.
6. 2-Amino-3-carboxymuconate semialdehyde <=> Quinolinate. Quinolinate + H2O <=> 2-Amino-3-carboxymuconate semialdehyde (R04293). Non-enzymatic.
7. Quinolinate <=> Nicotinate D-ribonucleotide. Reaction R03348 (Plano_2239), as in step 3 of module M00115.
8. Nicotinate D-ribonucleotide <=> Deamino-NAD+. Reaction R03005 (Plano_1253), as in step 4 of module M00115.
9. Deamino-NAD+ <=> NAD+. Reaction R00189 (Plano_0722), as in step 5 of module M00115.

## Semi-phosphorylative Entner-Doudoroff pathway, gluconate => glycerate-3P (module M00308, partly present)
1. D-Gluconic acid <=> 2-Dehydro-3-deoxy-D-gluconate. Reaction R01538. No gene is listed for this step.
2. 2-Dehydro-3-deoxy-D-gluconate <=> 2-Dehydro-3-deoxy-6-phospho-D-gluconate. ATP + 2-Dehydro-3-deoxy-D-gluconate <=> ADP + 2-Dehydro-3-deoxy-6-phospho-D-gluconate (R01541, EC 2.7.1.45). Catalysed by 2-dehydro-3-deoxygluconokinase: Plano_0200, Plano_2696.
3. 2-Dehydro-3-deoxy-6-phospho-D-gluconate <=> D-Glyceraldehyde 3-phosphate + Pyruvate (R05605, EC 4.1.2.14). Catalysed by 2-dehydro-3-deoxyphosphogluconate aldolase / (4S)-4-hydroxy-2-oxoglutarate aldolase: Plano_0206, Plano_2695.
4. D-Glyceraldehyde 3-phosphate <=> 3-Phospho-D-glyceroyl phosphate. Reaction R01061 (Plano_0909, Plano_1120), as in step 6 of module M00001. Alternatively: Reaction R01063 (Plano_1120), as in step 6 of module M00001.
5. 3-Phospho-D-glyceroyl phosphate <=> 3-Phospho-D-glycerate. Reaction R01512 (Plano_0910), as in step 7 of module M00001.

## Pyrimidine deoxyribonucleotide biosynthesis, UDP => dTTP (module M00938, partly present)
1. UDP <=> dUDP. Reaction R02018 (Plano_1342, Plano_2882, Plano_2884, Plano_2881), as in step 7 of module M00053.
2. dUDP <=> dUTP. Reaction R02331 (Plano_1785), as in step 8 of module M00053.
3. dUTP <=> dUMP. Reaction R02100. No gene is listed for this step.
4. dUMP <=> dTMP. dUMP + 5,10-Methylenetetrahydrofolate <=> Dihydrofolate + dTMP (R02101, EC 2.1.1.45). Catalysed by thymidylate synthase: Plano_1630.
5. dTMP <=> dTDP. ATP + dTMP <=> ADP + dTDP (R02094, EC 2.7.4.9). Catalysed by dTMP kinase: Plano_3044.
6. dTDP <=> dTTP. ATP + dTDP <=> ADP + dTTP (R02093, EC 2.7.4.6). Catalysed by nucleoside-diphosphate kinase: Plano_1785.

## Glucuronate degradation, glucuronate => pyruvate + glyceraldehyde-3P (module M00061, partly present)
1. D-Glucuronate <=> D-Fructuronate (R01482, EC 5.3.1.12). Catalysed by glucuronate isomerase: Plano_1718.
2. D-Fructuronate <=> D-Mannonate. Reaction R02454. No gene is listed for this step.
3. D-Mannonate <=> 2-Dehydro-3-deoxy-D-gluconate. D-Mannonate <=> 2-Dehydro-3-deoxy-D-gluconate + H2O (R05606, EC 4.2.1.8). Catalysed by mannonate dehydratase: Plano_0207.
4. 2-Dehydro-3-deoxy-D-gluconate <=> 2-Dehydro-3-deoxy-6-phospho-D-gluconate. Reaction R01541 (Plano_0200, Plano_2696), as in step 2 of module M00308.
5. 2-Dehydro-3-deoxy-6-phospho-D-gluconate <=> Pyruvate + D-Glyceraldehyde 3-phosphate. Reaction R05605 (Plano_0206, Plano_2695), as in step 3 of module M00308.

## Adenine ribonucleotide degradation, AMP => Urate (module M00958, partly present)
1. AMP <=> IMP. Reaction R00181. No gene is listed for this step.
2. IMP <=> Inosine. IMP + H2O <=> Inosine + Orthophosphate (R01126, EC 3.1.3.5). Catalysed by 5'-nucleotidase: Plano_0946.
3. From the substrate of step 1: AMP <=> Adenosine. AMP + H2O <=> Adenosine + Orthophosphate (R00183, EC 3.1.3.5). Catalysed by 5'-nucleotidase: Plano_0946.
4. Adenosine <=> Inosine. Adenosine + H2O <=> Inosine + Ammonia (R01560, EC 3.5.4.4). Catalysed by purine-nucleoside/S-methyl-5'-thioadenosine phosphorylase / adenosine deaminase: Plano_1553.
5. Inosine <=> Hypoxanthine. Inosine + Orthophosphate <=> Hypoxanthine + alpha-D-Ribose 1-phosphate (R01863, EC 2.4.2.1). Catalysed by purine-nucleoside phosphorylase: Plano_1621, Plano_1688; purine-nucleoside/S-methyl-5'-thioadenosine phosphorylase / adenosine deaminase: Plano_1553.
6. Hypoxanthine <=> Xanthine. Reaction R01768 or R01769. No gene is listed for this step.
7. Xanthine <=> Urate. Reaction R02103 or R02107. No gene is listed for this step.

## Phenylalanine biosynthesis, chorismate => phenylpyruvate => phenylalanine (module M00024, partly present)
1. Chorismate <=> Prephenate (R01715, EC 5.4.99.5). Catalysed by chorismate mutase: Plano_1782; chorismate mutase: Plano_1211; 3-deoxy-7-phosphoheptulonate synthase / chorismate mutase: Plano_1062.
2. Prephenate <=> Phenylpyruvate. Prephenate <=> Phenylpyruvate + H2O + CO2 (R01373, EC 4.2.1.51). Catalysed by prephenate dehydratase: Plano_1212.
3. Phenylpyruvate <=> L-Phenylalanine. L-Phenylalanine + 2-Oxoglutarate <=> Phenylpyruvate + L-Glutamate (R00694, EC 2.6.1.1, 2.6.1.9). Catalysed by aspartate aminotransferase: Plano_1759; histidinol-phosphate aminotransferase: Plano_0195.

## Tyrosine biosynthesis, chorismate => HPP => tyrosine (module M00025, partly present)
1. Chorismate <=> Prephenate. Reaction R01715 (Plano_1782, Plano_1211, Plano_1062), as in step 1 of module M00024.
2. Prephenate <=> 3-(4-Hydroxyphenyl)pyruvate. Prephenate + NAD+ <=> 3-(4-Hydroxyphenyl)pyruvate + CO2 + NADH + H+ (R01728, EC 1.3.1.12). Catalysed by prephenate dehydrogenase: Plano_1781.
3. 3-(4-Hydroxyphenyl)pyruvate <=> L-Tyrosine. L-Tyrosine + 2-Oxoglutarate <=> 3-(4-Hydroxyphenyl)pyruvate + L-Glutamate (R00734, EC 2.6.1.1, 2.6.1.9). Catalysed by aspartate aminotransferase: Plano_1759; histidinol-phosphate aminotransferase: Plano_0195.

## GABA (gamma-Aminobutyrate) shunt (module M00027, partly present)
1. L-Glutamate <=> 4-Aminobutanoate. Reaction R00261. No gene is listed for this step.
2. 4-Aminobutanoate <=> Succinate semialdehyde. 4-Aminobutanoate + 2-Oxoglutarate <=> Succinate semialdehyde + L-Glutamate (R01648, EC 2.6.1.19). Catalysed by 4-aminobutyrate aminotransferase: Plano_2855.
3. Succinate semialdehyde <=> Succinate. Succinate semialdehyde + NAD+ + H2O <=> Succinate + NADH + H+ (R00713, EC 1.2.1.16). Catalysed by succinate-semialdehyde dehydrogenase / glutarate-semialdehyde dehydrogenase: Plano_2170. Alternatively: Succinate semialdehyde + NADP+ + H2O <=> Succinate + NADPH + H+ (R00714, EC 1.2.1.16, 1.2.1.79). Catalysed by succinate-semialdehyde dehydrogenase / glutarate-semialdehyde dehydrogenase: Plano_2170.

## Propanoyl-CoA metabolism, propanoyl-CoA => succinyl-CoA (module M00741, partly present)
1. Propanoyl-CoA <=> (S)-Methylmalonyl-CoA. ATP + Propanoyl-CoA + HCO3- <=> ADP + Orthophosphate + (S)-Methylmalonyl-CoA (R01859, EC 6.4.1.3). Catalysed by propionyl-CoA carboxylase beta subunit: Plano_1376.
2. (S)-Methylmalonyl-CoA <=> (R)-Methylmalonyl-CoA. (R)-Methylmalonyl-CoA <=> (S)-Methylmalonyl-CoA (R02765, EC 5.1.99.1). Catalysed by methylmalonyl-CoA/ethylmalonyl-CoA epimerase: Plano_1375.
3. (R)-Methylmalonyl-CoA <=> Succinyl-CoA (R00833, EC 5.4.99.2). Catalysed by methylmalonyl-CoA mutase: Plano_1370, Plano_1371.

## Isoleucine biosynthesis, pyruvate => 2-oxobutanoate (module M00535, partly present)
1. Pyruvate <=> (R)-2-Methylmalate. Reaction R07399. No gene is listed for this step.
2. (R)-2-Methylmalate <=> 2-Methylmaleate. (R)-2-Methylmalate <=> 2-Methylmaleate + H2O (R03896, EC 4.2.1.35). Catalysed by 3-isopropylmalate/(R)-2-methylmalate dehydratase large subunit: Plano_0036; 3-isopropylmalate/(R)-2-methylmalate dehydratase small subunit: Plano_0037.
3. 2-Methylmaleate <=> D-erythro-3-Methylmalate. 2-Methylmaleate + H2O <=> D-erythro-3-Methylmalate (R03898, EC 4.2.1.35). Catalysed by 3-isopropylmalate/(R)-2-methylmalate dehydratase large subunit: Plano_0036; 3-isopropylmalate/(R)-2-methylmalate dehydratase small subunit: Plano_0037.
4. D-erythro-3-Methylmalate <=> 2-Oxobutanoate. 2-Oxobutanoate + CO2 + NADH + H+ <=> D-erythro-3-Methylmalate + NAD+ (R00994, EC 1.1.1.85). Catalysed by 3-isopropylmalate dehydrogenase: Plano_0035.

## Guanine ribonucleotide degradation, GMP => Urate (module M00959, partly present)
1. GMP <=> Guanosine. GMP + H2O <=> Guanosine + Orthophosphate (R01227, EC 3.1.3.5). Catalysed by 5'-nucleotidase: Plano_0946.
2. Guanosine <=> Guanine. Guanosine + Orthophosphate <=> Guanine + alpha-D-Ribose 1-phosphate (R02147, EC 2.4.2.1). Catalysed by purine-nucleoside phosphorylase: Plano_1621, Plano_1688; purine-nucleoside/S-methyl-5'-thioadenosine phosphorylase / adenosine deaminase: Plano_1553.
3. Guanine <=> Xanthine. Guanine + H2O <=> Xanthine + Ammonia (R01676, EC 3.5.4.3). Catalysed by guanine deaminase: Plano_1689.
4. Xanthine <=> Urate. Reaction R02103 or R02107. No gene is listed for this step.

## GDP-D-Rha4N biosynthesis, Fru-6P => GDP-D-Rha4N (module M01006, partly present)
1. D-Fructose 6-phosphate <=> D-Mannose 6-phosphate. D-Mannose 6-phosphate <=> D-Fructose 6-phosphate (R00772, EC 5.3.1.8). Catalysed by mannose-6-phosphate isomerase: Plano_2256.
2. D-Mannose 6-phosphate <=> D-Mannose 1-phosphate. Reaction R01818. No gene is listed for this step.
3. D-Mannose 1-phosphate <=> GDP-mannose. GTP + D-Mannose 1-phosphate <=> Diphosphate + GDP-mannose (R00885, EC 2.7.7.13). Catalysed by mannose-1-phosphate guanylyltransferase: Plano_2257.
4. GDP-mannose <=> GDP-4-dehydro-6-deoxy-D-mannose. Reaction R00888 (Plano_2262), as in step 1 of module M01016.
5. GDP-4-dehydro-6-deoxy-D-mannose <=> GDP-4-amino-4,6-dideoxy-alpha-D-mannose. Reaction R10460. No gene is listed for this step.

## Serine biosynthesis, glycerate-3P => serine (module M00020, partly present)
1. 3-Phospho-D-glycerate <=> 3-Phosphonooxypyruvate. 3-Phospho-D-glycerate + NAD+ <=> 3-Phosphonooxypyruvate + NADH + H+ (R01513, EC 1.1.1.95). Catalysed by D-3-phosphoglycerate dehydrogenase / 2-oxoglutarate reductase: Plano_2575, Plano_2692.
2. 3-Phosphonooxypyruvate <=> O-Phospho-L-serine. Reaction R04173. No gene is listed for this step.
3. O-Phospho-L-serine <=> L-Serine. O-Phospho-L-serine + H2O <=> L-Serine + Orthophosphate (R00582, EC 3.1.3.3). Catalysed by phosphoserine phosphatase: Plano_2574.

## Glycogen degradation, glycogen => glucose-6P (module M00855, partly present)
1. Starch <=> D-Glucose 1-phosphate. Starch + Orthophosphate <=> Amylose + D-Glucose 1-phosphate (R02111, EC 2.4.1.1). Catalysed by glycogen phosphorylase: Plano_0252; pullulanase: Plano_2303.
2. D-Glucose 1-phosphate <=> D-Glucose 6-phosphate (R08639, EC 5.4.2.2). Catalysed by phosphoglucomutase: Plano_0829.

## dTDP-L-Rha biosynthesis, Glc-1P => dTDP-L-Rha (module M00793, partly present)
1. D-Glucose 1-phosphate <=> dTDP-glucose. dTTP + D-Glucose 1-phosphate <=> Diphosphate + dTDP-glucose (R02328, EC 2.7.7.24). Catalysed by glucose-1-phosphate thymidylyltransferase: Plano_2267.
2. dTDP-glucose <=> dTDP-4-oxo-6-deoxy-D-glucose. dTDP-glucose <=> dTDP-4-oxo-6-deoxy-D-glucose + H2O (R06513, EC 4.2.1.46). Catalysed by dTDP-glucose 4,6-dehydratase: Plano_2266, Plano_2342.
3. dTDP-4-oxo-6-deoxy-D-glucose <=> dTDP-4-dehydro-beta-L-rhamnose. Reaction R06514. No gene is listed for this step.
4. dTDP-4-dehydro-beta-L-rhamnose <=> dTDP-L-rhamnose. Reaction R02777. No gene is listed for this step.

## UDP-GalNAcA biosynthesis, UDP-GlcNAc => UDP-GalNAcA (module M01036, partly present)
1. UDP-N-acetyl-alpha-D-glucosamine <=> UDP-N-acetyl-2-amino-2-deoxy-D-glucuronate. UDP-N-acetyl-alpha-D-glucosamine + 2 NAD+ + H2O <=> UDP-N-acetyl-2-amino-2-deoxy-D-glucuronate + 2 NADH + 2 H+ (R00421, EC 1.1.1.136). Catalysed by UDP-N-acetyl-D-glucosamine/UDP-N-acetyl-D-galactosamine dehydrogenase: Plano_2207.
2. UDP-N-acetyl-2-amino-2-deoxy-D-glucuronate <=> UDP-N-acetyl-D-galactosaminuronic acid. Reaction R08706. No gene is listed for this step.
3. From the substrate of step 1: UDP-N-acetyl-alpha-D-glucosamine <=> UDP-N-acetyl-D-galactosamine. Reaction R00418. No gene is listed for this step.
4. UDP-N-acetyl-D-galactosamine <=> UDP-N-acetyl-D-galactosaminuronic acid. UDP-N-acetyl-D-galactosamine + 2 NAD+ + H2O <=> UDP-N-acetyl-D-galactosaminuronic acid + 2 NADH + 2 H+ (R06894, EC 1.1.1.-). Catalysed by UDP-N-acetyl-D-glucosamine/UDP-N-acetyl-D-galactosamine dehydrogenase: Plano_2207.

## Further reactions
Propenoyl-CoA <=> Propanoyl-CoA. Propanoyl-CoA + NADP+ <=> Propenoyl-CoA + NADPH + H+ (R00919, EC 1.3.1.-). Catalysed by acrylyl-CoA reductase (NADPH): Plano_2791.
trans,trans-Farnesyl diphosphate <=> Presqualene diphosphate. 2 trans,trans-Farnesyl diphosphate <=> Diphosphate + Presqualene diphosphate (R00702, EC 2.5.1.21, 2.5.1.96). Catalysed by farnesyl-diphosphate farnesyltransferase: Plano_0409; 4,4'-diapophytoene synthase: Plano_2716.
Presqualene diphosphate <=> Squalene. Presqualene diphosphate + NADPH + H+ <=> Diphosphate + Squalene + NADP+ (R02872, EC 2.5.1.21). Catalysed by farnesyl-diphosphate farnesyltransferase: Plano_0409.
Catechol <=> 2-Hydroxymuconate semialdehyde. Catechol + Oxygen <=> 2-Hydroxymuconate semialdehyde (R00816, EC 1.13.11.2). Catalysed by catechol 2,3-dioxygenase: Plano_0315.
2-Hydroxymuconate <=> gamma-Oxalocrotonate (R03966, EC 5.3.2.6). Catalysed by 4-oxalocrotonate tautomerase: Plano_2449.
4-Methylcatechol <=> 2-Hydroxy-5-methyl-cis,cis-muconic semialdehyde. 4-Methylcatechol + Oxygen <=> 2-Hydroxy-5-methyl-cis,cis-muconic semialdehyde (R05295, EC 1.13.11.2). Catalysed by catechol 2,3-dioxygenase: Plano_0315.
2-Hydroxy-5-methyl-cis,cis-muconate <=> 2-Oxo-5-methyl-cis-muconate (R05389, EC 5.3.2.6). Catalysed by 4-oxalocrotonate tautomerase: Plano_2449.
3-Oxo-OPC8-CoA <=> OPC6-CoA. OPC6-CoA + Acetyl-CoA <=> CoA + 3-Oxo-OPC8-CoA (R07891, EC 2.3.1.16). Catalysed by acetyl-CoA acyltransferase: Plano_0365, Plano_0926.
3-Oxo-OPC6-CoA <=> OPC4-CoA. OPC4-CoA + Acetyl-CoA <=> CoA + 3-Oxo-OPC6-CoA (R07895, EC 2.3.1.16). Catalysed by acetyl-CoA acyltransferase: Plano_0365, Plano_0926.
3-Oxo-OPC4-CoA <=> (+)-7-Isojasmonic acid CoA. (+)-7-Isojasmonic acid CoA + Acetyl-CoA <=> CoA + 3-Oxo-OPC4-CoA (R07899, EC 2.3.1.16). Catalysed by acetyl-CoA acyltransferase: Plano_0365, Plano_0926.
Pyruvate <=> Oxaloacetate. ATP + Pyruvate + HCO3- <=> ADP + Orthophosphate + Oxaloacetate (R00344, EC 6.4.1.1). Catalysed by pyruvate carboxylase: Plano_2007.
(R)-3-Hydroxybutanoyl-CoA <=> Crotonoyl-CoA. (R)-3-Hydroxybutanoyl-CoA <=> Crotonoyl-CoA + H2O (R03027, EC 4.2.1.55). Catalysed by 3-hydroxybutyryl-CoA dehydratase: Plano_1111.
(2S)-Ethylmalonyl-CoA <=> (2R)-Ethylmalonyl-CoA (R09979, EC 5.1.99.1). Catalysed by methylmalonyl-CoA/ethylmalonyl-CoA epimerase: Plano_1375.
2-Oxoglutarate <=> L-Glutamate. L-Glutamate + NADP+ + H2O <=> 2-Oxoglutarate + Ammonia + NADPH + H+ (R00248, EC 1.4.1.13, 1.4.1.4). Catalysed by glutamate dehydrogenase (NADP+): Plano_0651; glutamate synthase (NADPH) large chain: Plano_2725; glutamate synthase (NADPH) small chain: Plano_2724.
D-Erythrose 4-phosphate + Glycerone phosphate <=> Sedoheptulose 1,7-bisphosphate. Sedoheptulose 1,7-bisphosphate <=> Glycerone phosphate + D-Erythrose 4-phosphate (R01829, EC 4.1.2.13). Catalysed by fructose-bisphosphate aldolase, class I: Plano_0661; fructose-bisphosphate aldolase, class II: Plano_2417.
5'-Methylthioadenosine <=> 5-Methylthio-D-ribose. 5'-Methylthioadenosine + H2O <=> Adenine + 5-Methylthio-D-ribose (R01401, EC 3.2.2.9). Catalysed by adenosylhomocysteine nucleosidase: Plano_0657, Plano_1246.
5'-Methylthioadenosine <=> S-Methyl-5-thio-D-ribose 1-phosphate. 5'-Methylthioadenosine + Orthophosphate <=> Adenine + S-Methyl-5-thio-D-ribose 1-phosphate (R01402, EC 2.4.2.28). Catalysed by purine-nucleoside/S-methyl-5'-thioadenosine phosphorylase / adenosine deaminase: Plano_1553.
15-cis-Phytoene <=> all-trans-Phytofluene. 15-cis-Phytoene + Acceptor <=> all-trans-Phytofluene + Reduced acceptor (R09692, EC 1.3.99.28, 1.3.99.29, 1.3.99.31). Catalysed by phytoene desaturase: Plano_2717.
all-trans-Phytofluene <=> all-trans-zeta-Carotene. all-trans-Phytofluene + Acceptor <=> all-trans-zeta-Carotene + Reduced acceptor (R04787, EC 1.3.99.28, 1.3.99.29, 1.3.99.31). Catalysed by phytoene desaturase: Plano_2717.
all-trans-zeta-Carotene <=> all-trans-Neurosporene. all-trans-zeta-Carotene + Reduced acceptor + Oxygen <=> all-trans-Neurosporene + 2 H2O + Acceptor (R04798, EC 1.3.99.26, 1.3.99.28, 1.3.99.31). Catalysed by phytoene desaturase: Plano_2717.
all-trans-Neurosporene <=> Lycopene. all-trans-Neurosporene + Reduced acceptor + Oxygen <=> Lycopene + Acceptor + 2 H2O (R04800, EC 1.3.99.26, 1.3.99.31). Catalysed by phytoene desaturase: Plano_2717.
(5S,6S)-6-Amino-5-hydroxycyclohexa-1,3-diene-1-carboxylate <=> (1R,6S)-6-Amino-5-oxocyclohex-2-ene-1-carboxylate (R09707, EC 5.3.3.17). Catalysed by trans-2,3-dihydro-3-hydroxyanthranilate isomerase: Plano_0692.
5-Oxopentanoate <=> Glutarate. 5-Oxopentanoate + NAD+ + H2O <=> Glutarate + NADH + H+ (R02401, EC 1.2.1.20). Catalysed by succinate-semialdehyde dehydrogenase / glutarate-semialdehyde dehydrogenase: Plano_2170.
L-2-Aminoadipate <=> 2-Oxoadipate. L-2-Aminoadipate + 2-Oxoglutarate <=> 2-Oxoadipate + L-Glutamate (R01939, EC 2.6.1.39). Catalysed by 2-aminoadipate transaminase: Plano_0659.
Hydroxypyruvate <=> D-Glycerate. D-Glycerate + NAD+ <=> Hydroxypyruvate + NADH + H+ (R01388, EC 1.1.1.26). Catalysed by glyoxylate reductase: Plano_2509.
D-Glycerate <=> 2-Phospho-D-glycerate. D-Glycerate + ATP <=> 2-Phospho-D-glycerate + ADP (R08572, EC 2.7.1.165). Catalysed by glycerate 2-kinase: Plano_0609.
Glycolate + Oxygen <=> Glyoxylate + Hydrogen peroxide (R00475, EC 1.1.3.15). Catalysed by glycolate dehydrogenase FAD-linked subunit: Plano_0619; glycolate dehydrogenase iron-sulfur subunit: Plano_0620.
Glyoxylate + L-Glutamate <=> 2-Oxoglutarate + Glycine. Glycine + 2-Oxoglutarate <=> Glyoxylate + L-Glutamate (R00372, EC 2.6.1.-). Catalysed by 2-aminoadipate transaminase: Plano_0659.
Glyoxylate <=> Glycine. L-Alanine + Glyoxylate <=> Pyruvate + Glycine (R00369, EC 2.6.1.-). Catalysed by 2-aminoadipate transaminase: Plano_0659.
Uridine <=> alpha-D-Ribose 1-phosphate. Uridine + Orthophosphate <=> Uracil + alpha-D-Ribose 1-phosphate (R01876, EC 2.4.2.2). Catalysed by pyrimidine-nucleoside phosphorylase: Plano_1823.
Adenylyl-[sulfur-carrier protein] <=> Thiocarboxy-[sulfur-carrier protein]. [Enzyme]-S-sulfanylcysteine + Adenylyl-[sulfur-carrier protein] + Reduced acceptor <=> AMP + Thiocarboxy-[sulfur-carrier protein] + [Enzyme]-cysteine + Acceptor (R07461, EC 2.8.1.4). Catalysed by tRNA uracil 4-sulfurtransferase: Plano_1079.
4-Amino-5-hydroxymethyl-2-methylpyrimidine diphosphate + 2-(2-Carboxy-4-methylthiazol-5-yl)ethyl phosphate <=> Thiamin monophosphate. 4-Amino-5-hydroxymethyl-2-methylpyrimidine diphosphate + 2-(2-Carboxy-4-methylthiazol-5-yl)ethyl phosphate <=> Thiamin monophosphate + Diphosphate + CO2 (R10712, EC 2.5.1.3). Catalysed by thiamine-phosphate pyrophosphorylase: Plano_2743.
2-Methoxy-6-all-trans-polyprenyl-1,4-benzoquinol <=> 5-Methoxy-2-methyl-3-(all-trans-polyprenyl)benzene-1,4-diol. S-Adenosyl-L-methionine + 2-Methoxy-6-all-trans-polyprenyl-1,4-benzoquinol <=> S-Adenosyl-L-homocysteine + 5-Methoxy-2-methyl-3-(all-trans-polyprenyl)benzene-1,4-diol (R09737, EC 2.1.1.201). Catalysed by demethylmenaquinone methyltransferase / 2-methoxy-6-polyprenyl-1,4-benzoquinol methylase: Plano_1787.
UDP-glucose <=> UDP-glucuronate. UDP-glucose + H2O + 2 NAD+ <=> UDP-glucuronate + 2 NADH + 2 H+ (R00286, EC 1.1.1.22). Catalysed by UDPglucose 6-dehydrogenase: Plano_2254.
N-Succinyl-LL-2,6-diaminoheptanedioate <=> LL-2,6-Diaminoheptanedioate. N-Succinyl-LL-2,6-diaminoheptanedioate + H2O <=> Succinate + LL-2,6-Diaminoheptanedioate (R02734, EC 3.5.1.18). Catalysed by succinyl-diaminopimelate desuccinylase: Plano_0770, Plano_1044.
2-(1,2-Epoxy-1,2-dihydrophenyl)acetyl-CoA <=> 2-Oxepin-2(3H)-ylideneacetyl-CoA (R09837, EC 5.3.3.18). Catalysed by 2-(1,2-epoxy-1,2-dihydrophenyl)acetyl-CoA isomerase: Plano_0847.
3-Oxo-5,6-dehydrosuberyl-CoA <=> 5-Carboxy-2-pentenoyl-CoA. 3-Oxo-5,6-dehydrosuberyl-CoA + CoA <=> 5-Carboxy-2-pentenoyl-CoA + Acetyl-CoA (R09839, EC 2.3.1.223). Catalysed by 2-(1,2-epoxy-1,2-dihydrophenyl)acetyl-CoA isomerase: Plano_0847.
(3S)-3-Hydroxyadipyl-CoA <=> 3-Oxoadipyl-CoA. (3S)-3-Hydroxyadipyl-CoA + NAD+ <=> 3-Oxoadipyl-CoA + NADH + H+ (R06941, EC 1.1.1.157). Catalysed by 3-hydroxybutyryl-CoA dehydrogenase: Plano_2426.
3-Oxoadipyl-CoA <=> Succinyl-CoA. Succinyl-CoA + Acetyl-CoA <=> CoA + 3-Oxoadipyl-CoA (R00829, EC 2.3.1.16). Catalysed by acetyl-CoA acyltransferase: Plano_0365, Plano_0926.
Oxaloacetate <=> L-Aspartate. L-Aspartate + 2-Oxoglutarate <=> Oxaloacetate + L-Glutamate (R00355, EC 2.6.1.1). Catalysed by aspartate aminotransferase: Plano_1759.
Anthraniloyl-CoA <=> 2-Methylquinolin-4-ol. Anthraniloyl-CoA + 2 Malonyl-CoA <=> 2-Methylquinolin-4-ol + 3 CO2 + 3 CoA (R12049, EC 2.3.1.-). Catalysed by acyl carrier protein: Plano_1920.
Indoleglycerol phosphate <=> Indole. Indoleglycerol phosphate <=> Indole + D-Glyceraldehyde 3-phosphate (R02340, EC 4.2.1.20). Catalysed by tryptophan synthase alpha chain: Plano_0373; tryptophan synthase beta chain: Plano_0372.
Acetate <=> Acetyl-CoA. ATP + Acetate + CoA <=> AMP + Diphosphate + Acetyl-CoA (R00235, EC 6.2.1.1). Catalysed by acetyl-CoA synthetase: Plano_1067, Plano_1080.
5,10-Methylenetetrahydrofolate <=> 5-Methyltetrahydrofolate. 5-Methyltetrahydrofolate + NAD+ <=> 5,10-Methylenetetrahydrofolate + NADH + H+ (R07168, EC 1.5.1.54). Catalysed by methionine synthase / methylenetetrahydrofolate reductase (NADH): Plano_0469.
